Tryptophan metabolism in Campylobacter fetus subsp. fetus (strain 82-40)
Subsystem of Path2Models BMID000000141385, a genome-scale metabolic model of Campylobacter fetus subsp. fetus (strain 82-40). It holds 2 reactions and 2 genes.
The model assigns no subsystems; reactions are grouped by the KEGG pathway of their KEGG reaction, so a group may be only a fragment of its pathway. Arrows are two-way because the pipeline did not curate directions.

reaction | equation | compartment | EC | gene rule | PMID
MNXR46091_i: R02670 | 2 H(+) + 2 hydrogen peroxide + 2 superoxide + Cinnavalininate ⇌ 2 3-hydroxyanthranilate + 4 dioxygen | intracellular | 1.11.1.21, 1.11.1.6 | CFF8240_1057 | -
MNXR3912_i: 3-Indoleacetonitrile aminohydrolase | H(+) + indole-3-acetonitrile + 2 H2O ⇌ H(+) + NH4(+) + indole-3-acetate | intracellular | 3.5.5.1 | CFF8240_0615 | -

Genes: CFF8240_1057, CFF8240_0615